Ubiquinone and other terpenoid-quinone biosynthesis in Limosilactobacillus mucosae
Subsystem of Lactobacillus mucosae DPC 6426 (Tjmoutinho/Lactobacillus), a genome-scale metabolic model of Limosilactobacillus mucosae. It holds 7 reactions and 5 genes.
The model file names no subsystems; reactions are grouped by the subsystem or pathway that their identifiers have in BiGG, VMH, KEGG or MetaCyc, so a group may be only a fragment of its pathway.

reaction | equation | compartment | EC | gene rule | PMID
rxn00527_c: L-Tyrosine:2-oxoglutarate aminotransferase | 2-Oxoglutarate + L-Tyrosine <-> L-Glutamate + p-hydroxyphenylpyruvate | cytosol | 2.6.1.1, 2.6.1.5, 2.6.1.57 | (97478_._11_._peg_._1286 or 97478_._11_._peg_._1572 or 97478_._11_._peg_._526 or 97478_._11_._peg_._83) or 97478_._11_._peg_._1947 | -
rxn03397_c | S-Adenosyl-L-methionine + 2-Octaprenyl-6-methoxy-1,4-benzoquinone -> S-Adenosyl-homocysteine + H+ + 2-Octaprenyl-3-methyl-6-methoxy-1,4-benzoquinone | cytosol | 2.1.1.201 | - | -
rxn04139_c: 2-Octaprenyl-3-methyl-6-methoxy-1,4-benzoquinone ,NADPH2:oxygen oxidoreductase | NADPH + O2 + H+ + 2-Octaprenyl-3-methyl-6-methoxy-1,4-benzoquinone -> H2O + NADP + 2-Octaprenyl-3-methyl-5-hydroxy-6-methoxy-1,4-benzoquinone | cytosol | 1.14.13.- | - | -
rxn11946_c: 3-demethylubiquinone-9 3-o-methyltransferase | S-Adenosyl-L-methionine + 2-Octaprenyl-3-methyl-5-hydroxy-6-methoxy-1,4-benzoquinone -> S-Adenosyl-homocysteine + H+ + Ubiquinone-8 | cytosol | 2.1.1.64 | - | -
rxn03395_c: S-adenosyl-L-methionine:3-(all-trans-octaprenyl)benzene-1,2-diol 2-O-methyltransferase | S-Adenosyl-L-methionine + 2-Octaprenyl-6-hydroxyphenol -> S-Adenosyl-homocysteine + H+ + 2-Octaprenyl-6-methoxyphenol | cytosol | 2.1.1.222 | - | -
rxn03893_c: all-trans-octaprenyl-diphosphate:4-hydroxybenzoate 3-octaprenyltransferase | 4-Hydroxybenzoate + Farnesylfarnesylgeraniol -> PPi + H+ + 3-Octaprenyl-4-hydroxybenzoate | cytosol | 2.5.1.-, 2.5.1.39 | - | -
rxn03393_c: 3-octaprenyl-4-hydroxybenzoate carboxy-lyase | H+ + 3-Octaprenyl-4-hydroxybenzoate -> CO2 + 2-Octaprenylphenol | cytosol | 4.1.1.- | - | -